# Cardiolipin Biosynthesis CL(11:0/a-17:0/19:0/22:0) (SMP0186435)

Organism: Homo sapiens
Category: Metabolite Pathway / Metabolic

## Summary
Cardiolipin (CL) is an important component of the inner mitochondrial membrane where it constitutes about 20% of the total lipid composition. It is essential for the optimal function of numerous enzymes that are involved in mitochondrial energy metabolism (Wikipedia). Cardiolipin biosynthesis occurs mainly in the mitochondria, but there also exists an alternative synthesis route for CDP-diacylglycerol that takes place in the endoplasmic reticulum. This second route may supplement this pathway. All membrane-localized enzymes are coloured dark green in the image. First, dihydroxyacetone phosphate (or glycerone phosphate) from glycolysis is used by the cytosolic enzyme glycerol-3-phosphate dehydrogenase [NAD(+)] to synthesize sn-glycerol 3-phosphate. Second, the mitochondrial outer membrane enzyme glycerol-3-phosphate acyltransferase esterifies an acyl-group to the sn-1 position of sn-glycerol 3-phosphate to form 1-acyl-sn-glycerol 3-phosphate (lysophosphatidic acid or LPA). Third, the enzyme 1-acyl-sn-glycerol-3-phosphate acyltransferase converts LPA into phosphatidic acid (PA or 1,2-diacyl-sn-glycerol 3-phosphate) by esterifying an acyl-group to the sn-2 position of the glycerol backbone. PA is then transferred to the inner mitochondrial membrane to continue cardiolipin synthesis. Fourth, magnesium-dependent phosphatidate cytidylyltransferase catalyzes the conversion of PA into CDP-diacylglycerol. Fifth, CDP-diacylglycerol--glycerol-3-phosphate 3-phosphatidyltransferase synthesizes phosphatidylglycerophosphate (PGP). Sixth, phosphatidylglycerophosphatase and protein-tyrosine phosphatase dephosphorylates PGP to form phosphatidylglycerol (PG). Last, cardiolipin synthase catalyzes the synthesis of cardiolipin by transferring a phosphatidyl group from a second CDP-diacylglycerol to PG. It requires a divalent metal cation cofactor.

## References
PMID 16678169, PMID 21173190, PMID 22409430, PMID 18238778, PMID 16460752, PMID 24549054, PMID 7772607, PMID 14702039, PMID 17974005